Methane metabolism in Helicobacter pylori oki112
Subsystem of 1382921.3 (emmamglass/PATHGENN), a genome-scale metabolic model of Helicobacter pylori oki112. It holds 5 reactions and 5 genes.
The model file names no subsystems; reactions are grouped by the subsystem or pathway that their identifiers have in BiGG, VMH, KEGG or MetaCyc, so a group may be only a fragment of its pathway.
Identifiers like hpyc:HPOKI112_01220 are KEGG genes, often of other species, which seem to stand in for this genome's matching genes.

1. 5,10-methylenetetrahydromethanopterin:glycine hydroxymethyltransferase (rxn15964_c), EC 2.1.2.-, 2.1.2.1
   H4MPT + L-Serine <-> 5,10-Methylenetetrahydromethanopterin + H2O + Glycine  (cytosol)
   Genes: hpyc:HPOKI112_01220

2. Hydrogen:Coenzyme F420 Oxidoreductase (rxn06299_c), EC 1.12.98.1
   Coenzyme F420 + H+ + H2 <-> Reduced coenzyme F420  (cytosol)
   Genes: mvo:Mvol_0588

3. Fructose-Bisphosphate Aldolase, Putative (rxn31335_c), EC 4.1.2.13
   Glycerone-phosphate + Glyceraldehyde3-phosphate <-> D-fructose-1,6-bisphosphate  (cytosol)
   Genes: hpp:HPP12_0173

4. Fructose-1,6-Bisphosphatase, Putative / D-Fructose-1,6-Bisphosphate 1-Phosphohydrolase, Putative / Fbpase, Putative (rxn31218_c), EC 3.1.3.11
   D-fructose-1,6-bisphosphate + H2O <-> D-fructose-6-phosphate + Phosphate  (cytosol)
   Genes: hpyc:HPOKI112_07880

5. Formate dehydrogenase (NADP+) (rxn33750_c), EC 1.17.1.10, 1.2.1.43
   NADP + Formate -> NADPH + CO2  (cytosol)
   Genes: geb:GM18_3695

Genes: hpyc:HPOKI112_01220, hpyc:HPOKI112_07880, mvo:Mvol_0588, hpp:HPP12_0173, geb:GM18_3695